A KEGG organism pathway
Organism: Ectopseudomonas hydrolytica (Prokaryotes > Bacteria > other Gammaproteobacteria > Ectopseudomonas)
The steps and any description are KEGG's general ones. This genome's genes are matched to them by orthology.
Only part of this genome's gene assignments is listed here. (part 1 of 2)

[Reaction sequence 1 (genes listed for only part of it)]
(1) Pyruvate <=> (S)-2-Acetolactate. (S)-2-Acetolactate + CO2 <=> 2 Pyruvate (R00226, EC 2.2.1.6). Catalysed by acetolactate synthase I/II/III large subunit: NLY38_05090; acetolactate synthase I/III small subunit: ilvN (NLY38_05095).
(2) (S)-2-Acetolactate <=> 3-Hydroxy-3-methyl-2-oxobutanoic acid (R05071, EC 1.1.1.86). Catalysed by ketol-acid reductoisomerase: ilvC (NLY38_05105).
(3) 3-Hydroxy-3-methyl-2-oxobutanoic acid <=> (R)-2,3-Dihydroxy-3-methylbutanoate. (R)-2,3-Dihydroxy-3-methylbutanoate + NADP+ <=> 3-Hydroxy-3-methyl-2-oxobutanoic acid + NADPH + H+ (R04440, EC 1.1.1.86). Catalysed by ketol-acid reductoisomerase: ilvC.
- Alternative to steps 2-3: (S)-2-Acetolactate => (R)-2,3-Dihydroxy-3-methylbutanoate. (R)-2,3-Dihydroxy-3-methylbutanoate + NADP+ <=> (S)-2-Acetolactate + NADPH + H+ (R04439, EC 1.1.1.86). Catalysed by ketol-acid reductoisomerase: ilvC.
(4) (R)-2,3-Dihydroxy-3-methylbutanoate <=> 3-Methyl-2-oxobutanoic acid. (R)-2,3-Dihydroxy-3-methylbutanoate <=> 3-Methyl-2-oxobutanoic acid + H2O (R04441, EC 4.2.1.9). Catalysed by dihydroxy-acid dehydratase: ilvD (NLY38_23235).
(5) 3-Methyl-2-oxobutanoic acid <=> L-Valine. Reaction R01214.
(6) New starting compound: 2-Oxobutanoate <=> (S)-2-Aceto-2-hydroxybutanoate. Pyruvate + 2-Oxobutanoate <=> (S)-2-Aceto-2-hydroxybutanoate + CO2 (R08648, EC 2.2.1.6). Catalysed by acetolactate synthase I/II/III large subunit: NLY38_05090; acetolactate synthase I/III small subunit: ilvN.
(7) (S)-2-Aceto-2-hydroxybutanoate <=> (R)-3-Hydroxy-3-methyl-2-oxopentanoate (R05069, EC 1.1.1.86). Catalysed by ketol-acid reductoisomerase: ilvC.
(8) (R)-3-Hydroxy-3-methyl-2-oxopentanoate <=> (R)-2,3-Dihydroxy-3-methylpentanoate. (R)-2,3-Dihydroxy-3-methylpentanoate + NADP+ <=> (R)-3-Hydroxy-3-methyl-2-oxopentanoate + NADPH + H+ (R05068, EC 1.1.1.86). Catalysed by ketol-acid reductoisomerase: ilvC.
(9) (R)-2,3-Dihydroxy-3-methylpentanoate <=> (S)-3-Methyl-2-oxopentanoic acid. (R)-2,3-Dihydroxy-3-methylpentanoate <=> (S)-3-Methyl-2-oxopentanoic acid + H2O (R05070, EC 4.2.1.9). Catalysed by dihydroxy-acid dehydratase: ilvD.
(10) (S)-3-Methyl-2-oxopentanoic acid <=> L-Isoleucine. Reaction R02199.

[Reaction sequence 2 (genes listed for only part of it)]
(1) GTP <=> 2,5-Diamino-6-(5-phospho-D-ribosylamino)pyrimidin-4(3H)-one. GTP + 4 H2O <=> Formate + 2,5-Diamino-6-(5-phospho-D-ribosylamino)pyrimidin-4(3H)-one + 2 Orthophosphate (R00425, EC 3.5.4.25). Catalysed by GTP cyclohydrolase II: ribA (NLY38_21660); 3,4-dihydroxy 2-butanone 4-phosphate synthase / GTP cyclohydrolase II: ribBA (NLY38_21695).
(2) 2,5-Diamino-6-(5-phospho-D-ribosylamino)pyrimidin-4(3H)-one <=> 5-Amino-6-(5'-phosphoribosylamino)uracil. 2,5-Diamino-6-(5-phospho-D-ribosylamino)pyrimidin-4(3H)-one + H2O <=> 5-Amino-6-(5'-phosphoribosylamino)uracil + Ammonia (R03459, EC 3.5.4.26). Catalysed by diaminohydroxyphosphoribosylaminopyrimidine deaminase / 5-amino-6-(5-phosphoribosylamino)uracil reductase: ribD (NLY38_21705).
(3) 5-Amino-6-(5'-phosphoribosylamino)uracil <=> 5-Amino-6-(5'-phospho-D-ribitylamino)uracil. 5-Amino-6-(5'-phospho-D-ribitylamino)uracil + NADP+ <=> 5-Amino-6-(5'-phosphoribosylamino)uracil + NADPH + H+ (R03458, EC 1.1.1.193). Catalysed by diaminohydroxyphosphoribosylaminopyrimidine deaminase / 5-amino-6-(5-phosphoribosylamino)uracil reductase: ribD.
(4) 5-Amino-6-(5'-phospho-D-ribitylamino)uracil <=> 5-Amino-6-(1-D-ribitylamino)uracil. 5-Amino-6-(5'-phospho-D-ribitylamino)uracil + H2O <=> 5-Amino-6-(1-D-ribitylamino)uracil + Orthophosphate (R07280, EC 3.1.3.104). Catalysed by FMN hydrolase / 5-amino-6-(5-phospho-D-ribitylamino)uracil phosphatase: NLY38_01365.
(5) New starting compound: D-Ribulose 5-phosphate <=> L-3,4-Dihydroxybutan-2-one 4-phosphate. D-Ribulose 5-phosphate <=> L-3,4-Dihydroxybutan-2-one 4-phosphate + Formate (R07281, EC 4.1.99.12). Catalysed by 3,4-dihydroxy 2-butanone 4-phosphate synthase / GTP cyclohydrolase II: ribBA.
(6) 5-Amino-6-(1-D-ribitylamino)uracil + L-3,4-Dihydroxybutan-2-one 4-phosphate <=> 6,7-Dimethyl-8-(D-ribityl)lumazine. 5-Amino-6-(1-D-ribitylamino)uracil + L-3,4-Dihydroxybutan-2-one 4-phosphate <=> 6,7-Dimethyl-8-(D-ribityl)lumazine + 2 H2O + Orthophosphate (R04457, EC 2.5.1.78). Catalysed by 6,7-dimethyl-8-ribityllumazine synthase: ribE (NLY38_21690).
(7) 6,7-Dimethyl-8-(D-ribityl)lumazine <=> Riboflavin. Reaction R00066.
(8) Riboflavin <=> FMN. ATP + Riboflavin <=> ADP + FMN (R00549, EC 2.7.1.26). Catalysed by riboflavin kinase / FMN adenylyltransferase: ribF (NLY38_04820).
(9) FMN <=> FAD. ATP + FMN <=> Diphosphate + FAD (R00161, EC 2.7.7.2). Catalysed by riboflavin kinase / FMN adenylyltransferase: ribF.

[Reaction sequence 3 (genes listed for only part of it)]
(1) 5-Phospho-alpha-D-ribose 1-diphosphate <=> 1-(5-Phospho-D-ribosyl)-ATP. 1-(5-Phospho-D-ribosyl)-ATP + Diphosphate <=> ATP + 5-Phospho-alpha-D-ribose 1-diphosphate (R01071, EC 2.4.2.17). Catalysed by ATP phosphoribosyltransferase: hisG (NLY38_04470).
(2) 1-(5-Phospho-D-ribosyl)-ATP <=> Phosphoribosyl-AMP. Reaction R04035.
(3) Phosphoribosyl-AMP <=> 5-(5-Phospho-D-ribosylaminoformimino)-1-(5-phosphoribosyl)-imidazole-4-carboxamide. Phosphoribosyl-AMP + H2O <=> 5-(5-Phospho-D-ribosylaminoformimino)-1-(5-phosphoribosyl)-imidazole-4-carboxamide (R04037, EC 3.5.4.19). Catalysed by phosphoribosyl-AMP cyclohydrolase: hisI (NLY38_02595).
(4) 5-(5-Phospho-D-ribosylaminoformimino)-1-(5-phosphoribosyl)-imidazole-4-carboxamide <=> N-(5'-Phospho-D-1'-ribulosylformimino)-5-amino-1-(5''-phospho-D-ribosyl)-4-imidazolecarboxamide (R04640, EC 5.3.1.16). Catalysed by phosphoribosylformimino-5-aminoimidazole carboxamide ribotide isomerase: hisA (NLY38_23515).
(5) N-(5'-Phospho-D-1'-ribulosylformimino)-5-amino-1-(5''-phospho-D-ribosyl)-4-imidazolecarboxamide <=> D-erythro-1-(Imidazol-4-yl)glycerol 3-phosphate. N-(5'-Phospho-D-1'-ribulosylformimino)-5-amino-1-(5''-phospho-D-ribosyl)-4-imidazolecarboxamide + L-Glutamine <=> D-erythro-1-(Imidazol-4-yl)glycerol 3-phosphate + 1-(5'-Phosphoribosyl)-5-amino-4-imidazolecarboxamide + L-Glutamate (R04558, EC 4.3.2.10). Catalysed by imidazole glycerol-phosphate synthase subunit HisF: hisF (NLY38_23510); imidazole glycerol-phosphate synthase subunit HisH: hisH (NLY38_23525).
(6) D-erythro-1-(Imidazol-4-yl)glycerol 3-phosphate <=> 3-(Imidazol-4-yl)-2-oxopropyl phosphate. D-erythro-1-(Imidazol-4-yl)glycerol 3-phosphate <=> 3-(Imidazol-4-yl)-2-oxopropyl phosphate + H2O (R03457, EC 4.2.1.19). Catalysed by imidazoleglycerol-phosphate dehydratase: hisB (NLY38_23530).
(7) 3-(Imidazol-4-yl)-2-oxopropyl phosphate <=> L-Histidinol phosphate. L-Histidinol phosphate + 2-Oxoglutarate <=> 3-(Imidazol-4-yl)-2-oxopropyl phosphate + L-Glutamate (R03243, EC 2.6.1.9). Catalysed by histidinol-phosphate aminotransferase: hisC (NLY38_04480), hisC (NLY38_15705).
(8) L-Histidinol phosphate <=> L-Histidinol. Reaction R03013.
(9) L-Histidinol <=> L-Histidinal. L-Histidinol + NAD+ <=> L-Histidinal + NADH + H+ (R03012, EC 1.1.1.23). Catalysed by histidinol dehydrogenase: hisD (NLY38_04475).
(10) L-Histidinal <=> L-Histidine. L-Histidinal + H2O + NAD+ <=> L-Histidine + NADH + H+ (R01163, EC 1.1.1.23). Catalysed by histidinol dehydrogenase: hisD.

[Reaction sequence 4 (genes listed for only part of it)]
(1) L-Glutamate <=> L-Glutamyl-tRNA(Glu). tRNA(Glu) + L-Glutamate + ATP <=> L-Glutamyl-tRNA(Glu) + Diphosphate + AMP (R05578, EC 6.1.1.17). Catalysed by glutamyl-tRNA synthetase: gltX (NLY38_09305).
(2) L-Glutamyl-tRNA(Glu) <=> (S)-4-Amino-5-oxopentanoate. L-Glutamyl-tRNA(Glu) + NADPH + H+ <=> (S)-4-Amino-5-oxopentanoate + tRNA(Glu) + NADP+ (R04109, EC 1.2.1.70). Catalysed by glutamyl-tRNA reductase: hemA (NLY38_05460).
(3) (S)-4-Amino-5-oxopentanoate <=> 5-Aminolevulinate. Reaction R02272.
(4) 5-Aminolevulinate <=> Porphobilinogen. 2 5-Aminolevulinate <=> Porphobilinogen + 2 H2O (R00036, EC 4.2.1.24). Catalysed by porphobilinogen synthase: hemB (NLY38_01550).
(5) Porphobilinogen <=> Hydroxymethylbilane. 4 Porphobilinogen + H2O <=> Hydroxymethylbilane + 4 Ammonia (R00084, EC 2.5.1.61). Catalysed by hydroxymethylbilane synthase: hemC (NLY38_01455).
(6) Hydroxymethylbilane <=> Uroporphyrinogen III. Reaction R03165.
(7) Uroporphyrinogen III <=> Coproporphyrinogen III. Uroporphyrinogen III <=> Coproporphyrinogen III + 4 CO2 (R03197, EC 4.1.1.37). Catalysed by uroporphyrinogen decarboxylase: hemE (NLY38_02755).
(8) Coproporphyrinogen III <=> Protoporphyrinogen IX. Coproporphyrinogen III + Oxygen <=> Protoporphyrinogen IX + 2 CO2 + 2 H2O (R03220, EC 1.3.3.3). Catalysed by coproporphyrinogen III oxidase: hemF (NLY38_00285). Alternatively: Coproporphyrinogen III + 2 S-Adenosyl-L-methionine <=> Protoporphyrinogen IX + 2 CO2 + 2 L-Methionine + 2 5'-Deoxyadenosine (R06895, EC 1.3.98.3). Catalysed by oxygen-independent coproporphyrinogen III oxidase: hemN (NLY38_09945).
(9) Protoporphyrinogen IX => Protoporphyrin. Reaction R03222 or R09489 or R12605.
(10) Protoporphyrin <=> Heme. Protoporphyrin + Fe2+ <=> Heme + 2 H+ (R00310, EC 4.98.1.1). Catalysed by protoporphyrin/coproporphyrin ferrochelatase: hemH (NLY38_05550).

[Reaction sequence 5 (genes listed for only part of it)]
(1) Chorismate <=> 4-Hydroxybenzoate. Reaction R01302.
(2) 4-Hydroxybenzoate + all-trans-Polyprenyl diphosphate <=> 4-Hydroxy-3-polyprenylbenzoate. all-trans-Polyprenyl diphosphate + 4-Hydroxybenzoate <=> 4-Hydroxy-3-polyprenylbenzoate + Diphosphate (R05000, EC 2.5.1.39). Catalysed by 4-hydroxybenzoate polyprenyltransferase: ubiA (NLY38_24290).
(3) 4-Hydroxy-3-polyprenylbenzoate <=> 2-Polyprenylphenol. 2-Polyprenylphenol + CO2 <=> 4-Hydroxy-3-polyprenylbenzoate (R04985, EC 4.1.1.98). Catalysed by 4-hydroxy-3-polyprenylbenzoate decarboxylase: ubiD (NLY38_01605); flavin prenyltransferase: ubiX (NLY38_21545).
(4) 2-Polyprenylphenol <=> 2-Polyprenyl-6-hydroxyphenol. Reaction R08768.
(5) 2-Polyprenyl-6-hydroxyphenol <=> 2-Polyprenyl-6-methoxyphenol. 2-Polyprenyl-6-hydroxyphenol + S-Adenosyl-L-methionine <=> 2-Polyprenyl-6-methoxyphenol + S-Adenosyl-L-homocysteine (R08769, EC 2.1.1.222). Catalysed by 2-polyprenyl-6-hydroxyphenyl methylase / 3-demethylubiquinone-9 3-methyltransferase: ubiG (NLY38_15735).
(6) 2-Polyprenyl-6-methoxyphenol <=> 2-Methoxy-6-all-trans-polyprenyl-1,4-benzoquinol. 2-Polyprenyl-6-methoxyphenol + Oxygen <=> 2-Methoxy-6-all-trans-polyprenyl-1,4-benzoquinol + H2O (R12658, EC 1.14.13.-). Catalysed by 2-octaprenyl-6-methoxyphenol hydroxylase: ubiH (NLY38_01685).
(7) 2-Methoxy-6-all-trans-polyprenyl-1,4-benzoquinol <=> 5-Methoxy-2-methyl-3-(all-trans-polyprenyl)benzene-1,4-diol. S-Adenosyl-L-methionine + 2-Methoxy-6-all-trans-polyprenyl-1,4-benzoquinol <=> S-Adenosyl-L-homocysteine + 5-Methoxy-2-methyl-3-(all-trans-polyprenyl)benzene-1,4-diol (R09737, EC 2.1.1.201). Catalysed by demethylmenaquinone methyltransferase / 2-methoxy-6-polyprenyl-1,4-benzoquinol methylase: ubiE (NLY38_02610).
(8) 5-Methoxy-2-methyl-3-(all-trans-polyprenyl)benzene-1,4-diol <=> 3-Demethylubiquinol. 5-Methoxy-2-methyl-3-(all-trans-polyprenyl)benzene-1,4-diol + Reduced acceptor + Oxygen <=> 3-Demethylubiquinol + Acceptor + H2O (R12067, EC 1.14.99.60). Catalysed by 3-demethoxyubiquinol 3-hydroxylase: coq7 (NLY38_22170).
(9) 3-Demethylubiquinol <=> Ubiquinol. S-Adenosyl-L-methionine + 3-Demethylubiquinol <=> S-Adenosyl-L-homocysteine + Ubiquinol (R12657, EC 2.1.1.64). Catalysed by 2-polyprenyl-6-hydroxyphenyl methylase / 3-demethylubiquinone-9 3-methyltransferase: ubiG.

[Reaction sequence 6 (genes listed for only part of it)]
(1) Phosphoenolpyruvate + D-Erythrose 4-phosphate <=> 2-Dehydro-3-deoxy-D-arabino-heptonate 7-phosphate. Phosphoenolpyruvate + D-Erythrose 4-phosphate + H2O <=> 2-Dehydro-3-deoxy-D-arabino-heptonate 7-phosphate + Orthophosphate (R01826, EC 2.5.1.54). Catalysed by 3-deoxy-7-phosphoheptulonate synthase: NLY38_08085, NLY38_10250, NLY38_13290.
(2) 2-Dehydro-3-deoxy-D-arabino-heptonate 7-phosphate <=> 3-Dehydroquinate. 2-Dehydro-3-deoxy-D-arabino-heptonate 7-phosphate <=> 3-Dehydroquinate + Orthophosphate (R03083, EC 4.2.3.4). Catalysed by 3-dehydroquinate synthase: aroB (NLY38_02735).
(3) 3-Dehydroquinate <=> 3-Dehydroshikimate. 3-Dehydroquinate <=> 3-Dehydroshikimate + H2O (R03084, EC 4.2.1.10). Catalysed by 3-dehydroquinate dehydratase II: aroQ (NLY38_03600).
(4) 3-Dehydroshikimate <=> Shikimate. Shikimate + NADP+ <=> 3-Dehydroshikimate + NADPH + H+ (R02413, EC 1.1.1.25). Catalysed by shikimate dehydrogenase: aroE (NLY38_00290).
(5) Shikimate <=> Shikimate 3-phosphate. ATP + Shikimate <=> ADP + Shikimate 3-phosphate (R02412, EC 2.7.1.71). Catalysed by shikimate kinase: aroK (NLY38_02730).
(6) Shikimate 3-phosphate <=> 5-O-(1-Carboxyvinyl)-3-phosphoshikimate. Reaction R03460.
(7) 5-O-(1-Carboxyvinyl)-3-phosphoshikimate <=> Chorismate. 5-O-(1-Carboxyvinyl)-3-phosphoshikimate <=> Chorismate + Orthophosphate (R01714, EC 4.2.3.5). Catalysed by chorismate synthase: aroC (NLY38_15580).

[Reaction sequence 7 (genes listed for only part of it)]
(1) Chorismate <=> Anthranilate. Chorismate + Ammonia <=> Anthranilate + Pyruvate + H2O (R00985, EC 4.1.3.27). Catalysed by anthranilate synthase component I: trpE (NLY38_22200); anthranilate synthase component II: NLY38_22195. Alternatively: Chorismate + L-Glutamine <=> Anthranilate + Pyruvate + L-Glutamate (R00986, EC 4.1.3.27). Catalysed by anthranilate synthase component I: trpE; anthranilate synthase component II: NLY38_22195.
(2) Anthranilate <=> N-(5-Phospho-D-ribosyl)anthranilate. N-(5-Phospho-D-ribosyl)anthranilate + Diphosphate <=> Anthranilate + 5-Phospho-alpha-D-ribose 1-diphosphate (R01073, EC 2.4.2.18). Catalysed by anthranilate phosphoribosyltransferase: trpD (NLY38_22190).
(3) N-(5-Phospho-D-ribosyl)anthranilate <=> 1-(2-Carboxyphenylamino)-1-deoxy-D-ribulose 5-phosphate. Reaction R03509.
(4) 1-(2-Carboxyphenylamino)-1-deoxy-D-ribulose 5-phosphate <=> Indoleglycerol phosphate. 1-(2-Carboxyphenylamino)-1-deoxy-D-ribulose 5-phosphate <=> Indoleglycerol phosphate + CO2 + H2O (R03508, EC 4.1.1.48). Catalysed by indole-3-glycerol phosphate synthase: trpC (NLY38_22185).
(5) Indoleglycerol phosphate <=> L-Tryptophan. L-Serine + Indoleglycerol phosphate <=> L-Tryptophan + D-Glyceraldehyde 3-phosphate + H2O (R02722, EC 4.2.1.20). Catalysed by tryptophan synthase alpha chain: trpA (NLY38_00335); tryptophan synthase beta chain: trpB (NLY38_00340).

[Reaction sequence 8]
(1) Chorismate <=> Prephenate (R01715, EC 5.4.99.5). Catalysed by chorismate mutase / prephenate dehydratase: pheA (NLY38_15710).
(2) Prephenate <=> Phenylpyruvate. Prephenate <=> Phenylpyruvate + H2O + CO2 (R01373, EC 4.2.1.51). Catalysed by chorismate mutase / prephenate dehydratase: pheA.
(3) Phenylpyruvate <=> L-Phenylalanine. L-Phenylalanine + 2-Oxoglutarate <=> Phenylpyruvate + L-Glutamate (R00694, EC 2.6.1.1, 2.6.1.57, 2.6.1.9). Catalysed by aspartate aminotransferase: NLY38_07050; histidinol-phosphate aminotransferase: hisC; aromatic-amino-acid transaminase: NLY38_09280.

[Reaction sequence 9 (genes listed for only part of it)]
(1) 3-Methyl-2-oxobutanoic acid + Acetyl-CoA <=> alpha-Isopropylmalate. Reaction R01213.
(2) alpha-Isopropylmalate <=> (2R,3S)-3-Isopropylmalate. alpha-Isopropylmalate <=> 2-Isopropylmaleate + H2O (R03968, EC 4.2.1.33). Catalysed by 3-isopropylmalate/(R)-2-methylmalate dehydratase large subunit: leuC (NLY38_09385); 3-isopropylmalate/(R)-2-methylmalate dehydratase small subunit: leuD (NLY38_09390). Then: (2R,3S)-3-Isopropylmalate <=> 2-Isopropylmaleate + H2O (R04001, EC 4.2.1.33). Catalysed by 3-isopropylmalate/(R)-2-methylmalate dehydratase large subunit: leuC; 3-isopropylmalate/(R)-2-methylmalate dehydratase small subunit: leuD.
(3) (2R,3S)-3-Isopropylmalate => 4-Methyl-2-oxopentanoate. (2R,3S)-3-Isopropylmalate + NAD+ <=> (2S)-2-Isopropyl-3-oxosuccinate + NADH + H+ (R04426, EC 1.1.1.85). Catalysed by 3-isopropylmalate dehydrogenase: leuB (NLY38_09395). Then: 4-Methyl-2-oxopentanoate + CO2 <=> (2S)-2-Isopropyl-3-oxosuccinate (R01652). Non-enzymatic.

[Reaction sequence 10 (genes listed for only part of it)]
(1) D-Glucose 1-phosphate <=> dTDP-glucose. dTTP + D-Glucose 1-phosphate <=> Diphosphate + dTDP-glucose (R02328, EC 2.7.7.24). Catalysed by glucose-1-phosphate thymidylyltransferase: rfbA (NLY38_23675).
(2) dTDP-glucose <=> dTDP-4-oxo-6-deoxy-D-glucose. dTDP-glucose <=> dTDP-4-oxo-6-deoxy-D-glucose + H2O (R06513, EC 4.2.1.46). Catalysed by dTDP-glucose 4,6-dehydratase: rfbB (NLY38_23670).
(3) dTDP-4-oxo-6-deoxy-D-glucose <=> dTDP-4-dehydro-beta-L-rhamnose (R06514, EC 5.1.3.13). Catalysed by dTDP-4-dehydrorhamnose 3,5-epimerase: rfbC (NLY38_23680).
(4) dTDP-4-dehydro-beta-L-rhamnose <=> dTDP-L-rhamnose. Reaction R02777.

[Reaction sequence 11]
(1) L-Serine <=> O-Acetyl-L-serine. L-Serine + Acetyl-CoA <=> O-Acetyl-L-serine + CoA (R00586, EC 2.3.1.30). Catalysed by serine O-acetyltransferase: cysE (NLY38_20015).
(2) O-Acetyl-L-serine + Hydrogen sulfide <=> L-Cysteine. O-Acetyl-L-serine + Hydrogen sulfide <=> L-Cysteine + Acetate (R00897, EC 2.5.1.47). Catalysed by cysteine synthase: cysK (NLY38_16010).

[Reaction sequence 12 (genes listed for only part of it)]
(1) D-Glyceraldehyde 3-phosphate + Pyruvate <=> 1-Deoxy-D-xylulose 5-phosphate. Pyruvate + D-Glyceraldehyde 3-phosphate <=> 1-Deoxy-D-xylulose 5-phosphate + CO2 (R05636, EC 2.2.1.7). Catalysed by 1-deoxy-D-xylulose-5-phosphate synthase: dxs (NLY38_21640).
(2) 1-Deoxy-D-xylulose 5-phosphate <=> 2-C-Methyl-D-erythritol 4-phosphate. 2-C-Methyl-D-erythritol 4-phosphate + NADP+ <=> 1-Deoxy-D-xylulose 5-phosphate + NADPH + H+ (R05688, EC 1.1.1.267). Catalysed by 1-deoxy-D-xylulose-5-phosphate reductoisomerase: ispC (NLY38_07455).
(3) 2-C-Methyl-D-erythritol 4-phosphate <=> 4-(Cytidine 5'-diphospho)-2-C-methyl-D-erythritol. 2-C-Methyl-D-erythritol 4-phosphate + CTP <=> 4-(Cytidine 5'-diphospho)-2-C-methyl-D-erythritol + Diphosphate (R05633, EC 2.7.7.60). Catalysed by 2-C-methyl-D-erythritol 4-phosphate cytidylyltransferase: ispD (NLY38_07535).
(4) 4-(Cytidine 5'-diphospho)-2-C-methyl-D-erythritol <=> 2-Phospho-4-(cytidine 5'-diphospho)-2-C-methyl-D-erythritol. 4-(Cytidine 5'-diphospho)-2-C-methyl-D-erythritol + ATP <=> 2-Phospho-4-(cytidine 5'-diphospho)-2-C-methyl-D-erythritol + ADP (R05634, EC 2.7.1.148). Catalysed by 4-diphosphocytidyl-2-C-methyl-D-erythritol kinase: ispE (NLY38_05445).
(5) 2-Phospho-4-(cytidine 5'-diphospho)-2-C-methyl-D-erythritol <=> 2-C-Methyl-D-erythritol 2,4-cyclodiphosphate. 2-Phospho-4-(cytidine 5'-diphospho)-2-C-methyl-D-erythritol <=> 2-C-Methyl-D-erythritol 2,4-cyclodiphosphate + CMP (R05637, EC 4.6.1.12). Catalysed by 2-C-methyl-D-erythritol 2,4-cyclodiphosphate synthase: ispF (NLY38_07560).
(6) 2-C-Methyl-D-erythritol 2,4-cyclodiphosphate <=> 1-Hydroxy-2-methyl-2-butenyl 4-diphosphate. 2-C-Methyl-D-erythritol 2,4-cyclodiphosphate + 2 Reduced ferredoxin <=> 1-Hydroxy-2-methyl-2-butenyl 4-diphosphate + H2O + 2 Oxidized ferredoxin (R08689, EC 1.17.7.1). Catalysed by (E)-4-hydroxy-3-methylbut-2-enyl-diphosphate synthase: ispG (NLY38_19950). Alternatively: 1-Hydroxy-2-methyl-2-butenyl 4-diphosphate + H2O + Oxidized flavodoxin <=> 2-C-Methyl-D-erythritol 2,4-cyclodiphosphate + Reduced flavodoxin (R10859, EC 1.17.7.3). Catalysed by (E)-4-hydroxy-3-methylbut-2-enyl-diphosphate synthase: ispG.
(7) 1-Hydroxy-2-methyl-2-butenyl 4-diphosphate <=> Isopentenyl diphosphate. 1-Hydroxy-2-methyl-2-butenyl 4-diphosphate + 2 Reduced ferredoxin + 2 H+ <=> Isopentenyl diphosphate + 2 Oxidized ferredoxin + H2O (R05884, EC 1.17.7.4). Catalysed by 4-hydroxy-3-methylbut-2-en-1-yl diphosphate reductase: ispH (NLY38_04840).
(8) Isopentenyl diphosphate <=> Dimethylallyl diphosphate. Reaction R01123.

[Reaction sequence 13 (genes listed for only part of it)]
(1) L-Aspartate <=> 4-Phospho-L-aspartate. Reaction R00480.
(2) 4-Phospho-L-aspartate <=> L-Aspartate 4-semialdehyde. L-Aspartate 4-semialdehyde + Orthophosphate + NADP+ <=> 4-Phospho-L-aspartate + NADPH + H+ (R02291, EC 1.2.1.11). Catalysed by aspartate-semialdehyde dehydrogenase: asd (NLY38_09400).
(3) L-Aspartate 4-semialdehyde <=> (2S,4S)-4-Hydroxy-2,3,4,5-tetrahydrodipicolinate. L-Aspartate 4-semialdehyde + Pyruvate <=> (2S,4S)-4-Hydroxy-2,3,4,5-tetrahydrodipicolinate + H2O (R10147, EC 4.3.3.7). Catalysed by 4-hydroxy-tetrahydrodipicolinate synthase: dapA (NLY38_16835).
(4) (2S,4S)-4-Hydroxy-2,3,4,5-tetrahydrodipicolinate <=> 2,3,4,5-Tetrahydrodipicolinate. 2,3,4,5-Tetrahydrodipicolinate + NAD+ + H2O <=> (2S,4S)-4-Hydroxy-2,3,4,5-tetrahydrodipicolinate + NADH + H+ (R04198, EC 1.17.1.8). Catalysed by 4-hydroxy-tetrahydrodipicolinate reductase: dapB (NLY38_20580). Alternatively: 2,3,4,5-Tetrahydrodipicolinate + NADP+ + H2O <=> (2S,4S)-4-Hydroxy-2,3,4,5-tetrahydrodipicolinate + NADPH + H+ (R04199, EC 1.17.1.8). Catalysed by 4-hydroxy-tetrahydrodipicolinate reductase: dapB.
(5) 2,3,4,5-Tetrahydrodipicolinate <=> LL-2,6-Diaminoheptanedioate. Reaction R07613.
(6) LL-2,6-Diaminoheptanedioate <=> meso-2,6-Diaminoheptanedioate (R02735, EC 5.1.1.7). Catalysed by diaminopimelate epimerase: dapF (NLY38_01380).
(7) meso-2,6-Diaminoheptanedioate <=> L-Lysine. meso-2,6-Diaminoheptanedioate <=> L-Lysine + CO2 (R00451, EC 4.1.1.20). Catalysed by diaminopimelate decarboxylase: lysA (NLY38_01385).

[Reaction sequence 14 (genes listed for only part of it)]
(1) L-Glutamyl-tRNA(Glu) <=> (S)-4-Amino-5-oxopentanoate. Reaction R04109 (hemA), as in step 2 of reaction sequence 4.
(2) (S)-4-Amino-5-oxopentanoate <=> 5-Aminolevulinate. Reaction R02272.
(3) 5-Aminolevulinate <=> Porphobilinogen. Reaction R00036 (hemB), as in step 4 of reaction sequence 4.
(4) Porphobilinogen <=> Hydroxymethylbilane. Reaction R00084 (hemC), as in step 5 of reaction sequence 4.
(5) Hydroxymethylbilane <=> Uroporphyrinogen III. Reaction R03165.
(6) Uroporphyrinogen III <=> Precorrin 2. 2 S-Adenosyl-L-methionine + Uroporphyrinogen III <=> 2 S-Adenosyl-L-homocysteine + Precorrin 2 (R03194, EC 2.1.1.107). Catalysed by uroporphyrin-III C-methyltransferase / precorrin-2 dehydrogenase / sirohydrochlorin ferrochelatase: cysG (NLY38_11085); uroporphyrin-III C-methyltransferase: cobA (NLY38_13470).
(7) Precorrin 2 <=> Sirohydrochlorin. Precorrin 2 + NAD+ <=> Sirohydrochlorin + NADH + H+ (R03947, EC 1.3.1.76). Catalysed by uroporphyrin-III C-methyltransferase / precorrin-2 dehydrogenase / sirohydrochlorin ferrochelatase: cysG.
(8) Sirohydrochlorin <=> Siroheme. Siroheme + 2 H+ <=> Fe2+ + Sirohydrochlorin (R02864, EC 4.99.1.4). Catalysed by uroporphyrin-III C-methyltransferase / precorrin-2 dehydrogenase / sirohydrochlorin ferrochelatase: cysG.

[Reaction sequence 15 (genes listed for only part of it)]
(1) D-Glucose 1-phosphate <=> ADP-glucose. Reaction R00948.
(2) ADP-glucose <=> Amylose. ADP-glucose + Amylose <=> ADP + Amylose (R02421, EC 2.4.1.21). Catalysed by starch synthase: glgA (NLY38_12465).
(3) Amylose <=> Starch (R02110, EC 2.4.1.18). Catalysed by 1,4-alpha-glucan branching enzyme: glgB (NLY38_12385).
(4) Starch <=> Maltodextrin. Starch + n H2O <=> (n+1) Maltodextrin (R11261, EC 3.2.1.68). Catalysed by isoamylase: glgX (NLY38_12440).
(5) Maltodextrin <=> 1-alpha-D-[(1->4)-alpha-D-Glucosyl](n-1)-alpha-D-glucopyranoside. Reaction R01824.
(6) 1-alpha-D-[(1->4)-alpha-D-Glucosyl](n-1)-alpha-D-glucopyranoside <=> alpha,alpha-Trehalose. 1-alpha-D-[(1->4)-alpha-D-Glucosyl](n-1)-alpha-D-glucopyranoside + H2O <=> alpha,alpha-Trehalose + Maltodextrin (R11256, EC 3.2.1.141). Catalysed by maltooligosyltrehalose trehalohydrolase: treZ (NLY38_12460).

[Reaction sequence 16 (genes listed for only part of it)]
(1) Ammonia <=> L-Glutamine. ATP + L-Glutamate + Ammonia <=> ADP + Orthophosphate + L-Glutamine (R00253, EC 6.3.1.2). Catalysed by glutamine synthetase: NLY38_03395, NLY38_09840, glnA (NLY38_22910).
(2) L-Glutamine <=> Carbamoyl phosphate. 2 ATP + L-Glutamine + HCO3- + H2O <=> 2 ADP + Orthophosphate + L-Glutamate + Carbamoyl phosphate (R00575, EC 6.3.5.5). Catalysed by carbamoyl-phosphate synthase large subunit: carB (NLY38_20570); carbamoyl-phosphate synthase small subunit: carA (NLY38_20575).
(3) Carbamoyl phosphate <=> L-Citrulline. Reaction R01398.
(4) L-Citrulline <=> N-(L-Arginino)succinate. ATP + L-Citrulline + L-Aspartate <=> AMP + Diphosphate + N-(L-Arginino)succinate (R01954, EC 6.3.4.5). Catalysed by argininosuccinate synthase: NLY38_18170.
(5) N-(L-Arginino)succinate <=> L-Arginine. N-(L-Arginino)succinate <=> Fumarate + L-Arginine (R01086, EC 4.3.2.1). Catalysed by argininosuccinate lyase: argH (NLY38_01440).
(6) L-Arginine <=> CO2 + Ammonia. Reaction R13308.

[Reaction sequence 17 (genes listed for only part of it)]
(1) L-Aspartate <=> 4-Phospho-L-aspartate. Reaction R00480.
(2) 4-Phospho-L-aspartate <=> L-Aspartate 4-semialdehyde. Reaction R02291 (asd), as in step 2 of reaction sequence 13.
(3) L-Aspartate 4-semialdehyde <=> L-Homoserine. Reaction R01773 or R01775.
(4) L-Homoserine <=> O-Phospho-L-homoserine. ATP + L-Homoserine <=> ADP + O-Phospho-L-homoserine (R01771, EC 2.7.1.39). Catalysed by phosphoserine / homoserine phosphotransferase: thrH (NLY38_10290).
(5) O-Phospho-L-homoserine <=> L-Threonine. O-Phospho-L-homoserine + H2O <=> L-Threonine + Orthophosphate (R01466, EC 4.2.3.1). Catalysed by threonine synthase: thrC (NLY38_19730).

[Further reactions]
- Acetyl-CoA <=> Acetoacetyl-CoA. 2 Acetyl-CoA <=> CoA + Acetoacetyl-CoA (R00238, EC 2.3.1.9). Catalysed by acetyl-CoA C-acetyltransferase: NLY38_13770.
- trans-Anhydromevalonate 5-phosphate <=> Isopentenyl phosphate. trans-Anhydromevalonate 5-phosphate <=> Isopentenyl phosphate + CO2 (R12895, EC 4.1.1.126). Catalysed by flavin prenyltransferase: ubiX.
- 1,4-Dihydroxy-2-naphthoyl-CoA <=> 1,4-Dihydroxy-2-naphthoate. 1,4-Dihydroxy-2-naphthoyl-CoA + H2O <=> 1,4-Dihydroxy-2-naphthoate + CoA (R07262, EC 3.1.2.28). Catalysed by 1,4-dihydroxy-2-naphthoyl-CoA hydrolase: NLY38_10680.
- Glycolate + Oxygen <=> Glyoxylate + Hydrogen peroxide (R00475, EC 1.1.3.15). Catalysed by glycolate dehydrogenase FAD-linked subunit: glcD (NLY38_00985); glycolate dehydrogenase FAD-binding subunit: glcE (NLY38_00980); glycolate dehydrogenase iron-sulfur subunit: glcF (NLY38_00975).
- Hydrogen peroxide <=> Oxygen. 2 Hydrogen peroxide <=> Oxygen + 2 H2O (R00009, EC 1.11.1.6). Catalysed by catalase: katE (NLY38_12485).
- Hydroxypyruvate <=> D-Glycerate. D-Glycerate + NAD+ <=> Hydroxypyruvate + NADH + H+ (R01388, EC 1.1.1.29). Catalysed by glycerate dehydrogenase: NLY38_20790.
- Glycine <=> Ammonia. Glycine + Tetrahydrofolate + NAD+ <=> 5,10-Methylenetetrahydrofolate + Ammonia + CO2 + NADH + H+ (R01221, EC 1.4.1.27). Catalysed by glycine cleavage system P protein (glycine dehydrogenase): gcvP (NLY38_18430); dihydrolipoyl dehydrogenase: lpdA (NLY38_05685), lpdA (NLY38_10490), lpdA (NLY38_15340); glycine cleavage system T protein (aminomethyltransferase): gcvT (NLY38_01710), gcvT (NLY38_18440); glycine cleavage system H protein: gcvH (NLY38_01715), gcvH (NLY38_18425).
- Demethylmenaquinol <=> Menaquinol. Demethylmenaquinol + S-Adenosyl-L-methionine <=> Menaquinol + S-Adenosyl-L-homocysteine (R09736, EC 2.1.1.163). Catalysed by demethylmenaquinone methyltransferase / 2-methoxy-6-polyprenyl-1,4-benzoquinol methylase: ubiE.
- D-Fructose 6-phosphate <=> D-Mannose 6-phosphate. D-Mannose 6-phosphate <=> D-Fructose 6-phosphate (R00772, EC 5.3.1.8). Catalysed by mannose-1-phosphate guanylyltransferase / mannose-6-phosphate isomerase: NLY38_05185, NLY38_16720.
- D-Mannose 6-phosphate <=> D-Mannose 1-phosphate (R01818, EC 5.4.2.8). Catalysed by phosphomannomutase / phosphoglucomutase: algC (NLY38_24135).
- D-Mannose 1-phosphate <=> GDP-mannose. GTP + D-Mannose 1-phosphate <=> Diphosphate + GDP-mannose (R00885, EC 2.7.7.13). Catalysed by mannose-1-phosphate guanylyltransferase / mannose-6-phosphate isomerase: NLY38_05185, NLY38_16720.
- Glycine <=> 5-Aminolevulinate. Succinyl-CoA + Glycine <=> 5-Aminolevulinate + CoA + CO2 (R00830, EC 2.3.1.37). Catalysed by 5-aminolevulinate synthase: hemA (NLY38_14400).
- Anthraniloyl-CoA <=> 2-Methylquinolin-4-ol. Anthraniloyl-CoA + 2 Malonyl-CoA <=> 2-Methylquinolin-4-ol + 3 CO2 + 3 CoA (R12049, EC 2.3.1.-). Catalysed by acyl carrier protein: acpP (NLY38_17000).
- Indoleglycerol phosphate <=> Indole. Indoleglycerol phosphate <=> Indole + D-Glyceraldehyde 3-phosphate (R02340, EC 4.2.1.20). Catalysed by tryptophan synthase alpha chain: trpA; tryptophan synthase beta chain: trpB.
- L-Methionine <=> S-Adenosyl-L-methionine. Orthophosphate + Diphosphate + S-Adenosyl-L-methionine <=> ATP + L-Methionine + H2O (R00177, EC 2.5.1.6). Catalysed by S-adenosylmethionine synthetase: metK (NLY38_02195).
- L-4-Hydroxyphenylglycine + L-Arginine + L-Serine <=> Nocardicin G. 5 ATP + 3 L-4-Hydroxyphenylglycine + L-Arginine + L-Serine + H2O <=> 5 AMP + 5 Diphosphate + Nocardicin G + L-4-Hydroxyphenylglycyl-L-arginine (R10880). Catalysed by MbtH protein: NLY38_08610.
- Acetyl-CoA + Oxaloacetate <=> Citrate. Citrate + CoA <=> Acetyl-CoA + H2O + Oxaloacetate (R00351, EC 2.3.3.1, 2.3.3.5). Catalysed by citrate synthase: gltA (NLY38_10455); 2-methylcitrate synthase: prpC (NLY38_13530).
- Citrate <=> cis-Aconitate. Citrate <=> cis-Aconitate + H2O (R01325, EC 4.2.1.3). Catalysed by aconitate hydratase 2 / 2-methylisocitrate dehydratase: acnB (NLY38_10120); aconitate hydratase A / 2-methylisocitrate dehydratase: acnA (NLY38_15490).
- cis-Aconitate <=> Isocitrate. Isocitrate <=> cis-Aconitate + H2O (R01900, EC 4.2.1.3). Catalysed by aconitate hydratase 2 / 2-methylisocitrate dehydratase: acnB; aconitate hydratase A / 2-methylisocitrate dehydratase: acnA.
- 3-Methyl-2-oxobutanoic acid <=> 2-Dehydropantoate. 5,10-Methylenetetrahydrofolate + 3-Methyl-2-oxobutanoic acid + H2O <=> Tetrahydrofolate + 2-Dehydropantoate (R01226, EC 2.1.2.11). Catalysed by 3-methyl-2-oxobutanoate hydroxymethyltransferase: panB (NLY38_20420).
- (R)-Pantoate + beta-Alanine <=> Pantothenate. ATP + (R)-Pantoate + beta-Alanine <=> AMP + Diphosphate + Pantothenate (R02473, EC 6.3.2.1). Catalysed by pantoate--beta-alanine ligase: panC (NLY38_11155), panC (NLY38_20425).
- Prephenate <=> L-Arogenate. Oxaloacetate + L-Arogenate <=> L-Aspartate + Prephenate (R01731, EC 2.6.1.57). Catalysed by aromatic-amino-acid transaminase: NLY38_09280.
- L-Arogenate <=> L-Phenylalanine. L-Arogenate <=> L-Phenylalanine + H2O + CO2 (R00691, EC 4.2.1.51). Catalysed by chorismate mutase / prephenate dehydratase: pheA.

The pathway described above: Biosynthesis of secondary metabolites - Ectopseudomonas hydrolytica
KEGG pathway phf01110
Class: Pathway map
